Achromobacter xylosoxidans GCA_001558915.2 (cristalzucsd/Achromobacter_xylosoxidans), a genome-scale metabolic model of Achromobacter xylosoxidans: subsystems with one or two reactions
The model file names no subsystems; reactions are grouped by the subsystem or pathway that their identifiers have in BiGG, VMH, KEGG or MetaCyc, so a group may be only a fragment of its pathway.

Butanoate metabolism
1. HCO3 equilibration reaction (HCO3E), EC 4.2.1.1
   H2O + CO2 <-> H+ + Bicarbonate  (cytoplasm)
   Genes: G_AMG46906__46__1 or G_AMG44595__46__1

Nucleotides and nucleic acids
1. Uricase (URIC), EC 1.7.3.3
   O2 + 2 H2O + Urate -> Hydrogen peroxide + CO2 + Allantoin  (cytoplasm)
   Genes: G_AMG47683__46__1

Glycine, serine and threonine metabolism
1. Betaine-aldehyde dehydrogenase (BETALDHx), EC 1.2.1.8
   NAD+ + H2O + Betaine aldehyde -> 2 H+ + Glycine betaine + NADH  (cytoplasm)
   Genes: G_AVC42728__46__1

Alternate Carbon and Nitrogen source, Amines and Polyamines Metabolism
1. Betaine-aldehyde dehydrogenase (BETALDHy), EC 1.2.1.8
   NADP+ + H2O + Betaine aldehyde -> 2 H+ + Glycine betaine + NADPH  (cytoplasm)
   Genes: G_AVC42728__46__1

Sulfite metabolism
1. Cyanide sulfurtransferase (CYANST), EC 2.8.1.1
   Hydrogen cyanide + Thiosulfate -> Thiocyanate + H+ + Sulfite  (cytoplasm)
   Genes: G_AMG47562__46__1 or G_AMG46860__46__1

ROS Detoxification
1. Superoxide dismutase (SPODM), EC 1.15.1.1
   2 H+ + 2 Superoxide anion -> O2 + Hydrogen peroxide  (cytoplasm)
   Genes: G_AMG46425__46__1 or G_AMG46425__46__1 or G_AMG46139__46__1 or G_AMG44907__46__1
2. Catalase (CAT), EC 1.11.1.21, 1.11.1.6
   2 Hydrogen peroxide -> O2 + 2 H2O  (cytoplasm)
   Genes: G_AVC43015__46__1 or G_AMG48055__46__1 or G_AMG48055__46__1 or G_AMG44243__46__1 or G_AMG44243__46__1

Other Amino Acid Metabolism
1. Choline dehydrogenase (CHOLD), EC 1.1.1.1
   NAD+ + Choline -> H+ + Betaine aldehyde + NADH  (cytoplasm)
   Genes: G_AVC43097__46__1 or G_AMG46689__46__1 or G_AMG45312__46__1 or G_AVC42540__46__1

Alternate Carbon
1. Trans-aconitate methyltransferase (ACONMT), EC 2.1.1.144
   S-Adenosyl-L-methionine + Trans-Aconitate -> S-Adenosyl-L-homocysteine + E-3-carboxy-2-pentenedioate 6-methyl ester  (cytoplasm)
   Genes: G_AMG45094__46__1
2. Aconitate isomerase (spontaneous) (ACONIs), EC 5.3.3.7
   Trans-Aconitate <-> Cis-Aconitate  (cytoplasm)
   Genes: none (spontaneous)

Biomass and maintenance functions
1. ATP maintenance requirement (ATPM), EC 3.6.1.5, 3.6.3.34, 3.6.3.20, 3.6.3.53, 3.6.3.8, 3.6.3.32, 3.6.4.12, 3.6.3.48, 3.6.3.40, 3.6.3.9, 3.6.3.23, 3.6.3.22, 3.6.3.54, 3.6.3.1, 3.6.1.8, 3.6.3.29, 3.6.3.17, 3.6.3.50, 3.6.3.39, 3.6.3.19, 3.6.3.4, 3.6.3.35, 3.6.3.16, 3.6.4.4, 3.6.3.37, 3.6.4.8, 3.6.3.31, 3.6.3.6, 3.6.4.5, 3.6.3.52, 3.6.3.2, 3.6.3.14, 3.6.3.51, 3.6.3.25, 3.6.3.38, 3.6.3.33, 3.6.3.43, 3.6.4.10, 3.6.4.13, 3.6.3.3, 3.6.3.10, 3.6.3.24, 3.6.3.44, 3.6.3.15, 3.6.3.5, 3.6.1.3, 3.6.1.15, 3.6.4.2, 3.6.4.3, 3.6.3.42, 3.6.3.11, 3.6.3.28, 3.6.3.30, 3.6.4.1, 3.6.4.11, 3.6.3.47, 3.6.4.6, 3.6.3.36, 3.6.3.21, 3.6.3.12, 3.6.3.18, 3.6.3.26, 3.6.3.27, 3.6.3.7, 3.6.4.9, 3.6.4.7, 3.6.3.46, 3.6.3.41, 3.6.3.49
   ATP + H2O -> H+ + ADP + Phosphate  (cytoplasm)
2. Nucleoside-triphosphatase (ATP) (NTP1), EC 3.6.1.5, 3.6.3.34, 3.6.3.20, 3.6.3.53, 3.6.3.8, 3.6.3.32, 3.6.4.12, 3.6.3.48, 3.6.3.40, 3.6.3.9, 3.6.3.23, 3.6.3.22, 3.6.3.54, 3.6.3.1, 3.6.1.8, 3.6.3.29, 3.6.3.17, 3.6.3.50, 3.6.3.39, 3.6.3.19, 3.6.3.4, 3.6.3.35, 3.6.3.16, 3.6.4.4, 3.6.3.37, 3.6.4.8, 3.6.3.31, 3.6.3.6, 3.6.4.5, 3.6.3.52, 3.6.3.2, 3.6.3.14, 3.6.3.51, 3.6.3.25, 3.6.3.38, 3.6.3.33, 3.6.3.43, 3.6.4.10, 3.6.4.13, 3.6.3.3, 3.6.3.10, 3.6.3.24, 3.6.3.44, 3.6.3.15, 3.6.3.5, 3.6.1.3, 3.6.1.15, 3.6.4.2, 3.6.4.3, 3.6.3.42, 3.6.3.11, 3.6.3.28, 3.6.3.30, 3.6.4.1, 3.6.4.11, 3.6.3.47, 3.6.4.6, 3.6.3.36, 3.6.3.21, 3.6.3.12, 3.6.3.18, 3.6.3.26, 3.6.3.27, 3.6.3.7, 3.6.4.9, 3.6.4.7, 3.6.3.46, 3.6.3.41, 3.6.3.49
   ATP + H2O -> H+ + ADP + Phosphate  (cytoplasm)
   Genes: G_AVC43158__46__1 or G_AMG43336__46__1

Selenoamino acid metabolism
1. Selenophosphate synthase (SELNPS), EC 2.7.9.3
   ATP + H2O + Selenide -> Phosphate + AMP + Selenophosphate  (cytoplasm)
   Genes: G_AMG43960__46__1

Cofactor and Prosthetic Group Metabolism
1. Hydrogen peroxide reductase (thioredoxin) (THIORDXi), EC 1.11.1.15, 1.11.1.16
   Hydrogen peroxide + Reduced thioredoxin -> Oxidized thioredoxin + 2 H2O  (cytoplasm)
   Genes: (G_AVC43193__46__1 and G_AMG47804__46__1) or G_AMG48232__46__1 or G_AMG46970__46__1 or G_AMG46591__46__1 or G_AMG46156__46__1 or G_AMG46578__46__1

Iron uptake and metabolism
1. Flavodoxin reductase (NADPH) (FLDR2)
   2 Flavodoxin semi oxidized + NADPH -> 2 Flavodoxin reduced + H+ + NADP+  (cytoplasm)
   Genes: G_AMG47779__46__1

Benzoate degradation
1. 3-oxoadipyl-CoA thiolase (3OXCOAT), EC 2.3.1.16, 2.3.1.174
   3-Oxoadipyl-CoA + CoA -> Acetyl-CoA + Succinyl-CoA  (cytoplasm)
   Genes: G_AVC42517__46__1 or G_AMG47175__46__1 or G_AMG46417__46__1 or G_AMG46234__46__1 or G_AMG46016__46__1 or G_AMG46009__46__1 or G_AMG45855__46__1 or G_AMG45851__46__1 or G_AMG45652__46__1 or G_AVC42853__46__1

Glutathione metabolism
1. Glutathione peridoxase (GTHPi), EC 1.11.1.9
   2 Reduced glutathione + Hydrogen peroxide -> 2 H2O + Oxidized glutathione  (cytoplasm)
   Genes: G_AMG46970__46__1

Terpenoid backbone biosynthesis
1. Hydroxymethylglutaryl-CoA lyase (HMGL), EC 4.1.3.4
   Hydroxymethylglutaryl CoA -> Acetyl-CoA + Acetoacetate  (cytoplasm)
   Genes: G_AMG44511__46__1

Riboflavin metabolism
1. Acid phosphatase (FMN) (ACP1_FMN), EC 3.1.3.102, 3.1.3.2
   H2O + FMN -> Phosphate + Riboflavin  (cytoplasm)
   Genes: G_AMG45827__46__2